AGORA2 Salmonella enterica subsp enterica serovar Newport str Levine 1: Methane metabolism
Organism: Salmonella enterica subsp enterica serovar Newport str Levine 1
5 reactions and 5 genes.

1. 6-phospho-3-hexuloisomerase (6P3HXI), EC 5.3.1.27
   D-arabino-6-Phospho-hex-3-ulose <=> D-Fructose 6-phosphate  (cytosol)
   Genes: WP_001149561.1 or SEENLE01_RS00880
   MetaNetX MNXR85335

2. alpha,beta-Dihydroxyethyl-TPP:formaldehyde glycolaldehydetransferase (FALDGAT)
   alpha,beta-Dihydroxyethyl-ThDP + formaldehyde <=> glycerone + proton + Thiamine diphosphate  (cytosol)
   Genes: WP_000006777.1

3. D-Xylulose-5-phosphate:formaldehyde glycolaldehydetransferase (X5PGAT)
   formaldehyde + D-xylulose 5-phosphate(2-) <=> glycerone + Glyceraldehyde 3-phosphate  (cytosol)
   Genes: WP_000006777.1

4. formaldehyde dehydrogenase (FALDH2), EC 1.1.1, 1.1.1.284
   hydroxymethylglutathione + Nicotinamide adenine dinucleotide <=> S-formylglutathionate(1-) + proton + Nicotinamide adenine dinucleotide - reduced  (cytosol)
   Genes: SEENLE01_RS11490
   MetaNetX MNXR2062

5. S-(hydroxymethyl)glutathione:NADP+ oxidoreductase (SHMGTyOX), EC 1.1.1.284
   S-(hydroxymethyl)glutathione(1-) + Nicotinamide adenine dinucleotide phosphate <=> S-formylglutathionate(1-) + proton + Nicotinamide adenine dinucleotide phosphate - reduced  (cytosol)
   Genes: WP_000646109.1 or SEENLE01_RS11490
   MetaNetX MNXR8605